# Pentose and glucuronate interconversions - Staphylococcus aureus 502A
KEGG pathway saud00040
Organism: Staphylococcus aureus 502A (Prokaryotes > Bacteria > Bacilli > Staphylococcus)
The steps and any description are KEGG's general ones. This genome's genes are matched to them by orthology.
Class: Metabolism > Carbohydrate metabolism

Reactions:
  Xylitol <=> D-Xylulose. Xylitol + NAD+ <=> D-Xylulose + NADH + H+ (R01896, EC 1.1.1.14). Catalysed by L-iditol 2-dehydrogenase: CH52_04475, CH52_04485.
  D-Glucose 1-phosphate => UDP-glucose. UTP + D-Glucose 1-phosphate <=> Diphosphate + UDP-glucose (R00289, EC 2.7.7.9). Catalysed by UTP--glucose-1-phosphate uridylyltransferase: CH52_06495.
  D-Ribulose 5-phosphate <=> D-Xylulose 5-phosphate (R01529, EC 5.1.3.1). Catalysed by ribulose-phosphate 3-epimerase: CH52_12975.
  D-Ribitol 5-phosphate <=> D-Ribulose 5-phosphate. D-Ribitol 5-phosphate + NADP+ <=> D-Ribulose 5-phosphate + NADPH + H+ (R01525, EC 1.1.1.405). Catalysed by ribitol-5-phosphate 2-dehydrogenase (NADP+): CH52_04445, CH52_04465.
  D-Ribulose <=> D-Ribulose 5-phosphate. ATP + D-Ribulose <=> ADP + D-Ribulose 5-phosphate (R01526, EC 2.7.1.16). Catalysed by L-ribulokinase: CH52_02995.
  L-Ribulose <=> L-Ribulose 5-phosphate. ATP + L-Ribulose <=> ADP + L-Ribulose 5-phosphate (R02439, EC 2.7.1.16). Catalysed by L-ribulokinase: CH52_02995.
  D-Ribitol 5-phosphate <=> CDP-ribitol. CTP + D-Ribitol 5-phosphate <=> Diphosphate + CDP-ribitol (R02921, EC 2.7.7.40). Catalysed by D-ribitol-5-phosphate cytidylyltransferase: CH52_04450, CH52_04470.

Compounds on the reference map, across all species:
Pyruvate; 2-Oxoglutarate; UDP-glucose; D-Glucose 1-phosphate; Glycerone phosphate; Glycerol; UDP-glucuronate; D-Xylose; D-Glucuronate; D-Ribulose 5-phosphate; 2-Dehydro-3-deoxy-D-gluconate; D-Arabinose; D-Xylulose 5-phosphate; L-Arabinose; Glycolaldehyde; D-Ribulose; D-Xylulose; L-Xylulose; D-Galacturonate; Xylitol; 2,5-Dioxopentanoate; Pectate; Ribitol; D-Lyxose; D-Xylonate; L-Ribulose; D-Mannonate; L-Arabitol; D-Tagaturonate; 3-Dehydro-L-gulonate; Pectin; CDP-ribitol; L-Gulonate; D-Altronate; D-Fructuronate; D-Ribitol 5-phosphate; L-Ribulose 5-phosphate; L-Lyxose; D-Arabitol; D-Xylonolactone; Digalacturonate; L-Glyceraldehyde; D-Xylono-1,4-lactone; beta-D-Glucuronoside; L-Xylulose 5-phosphate; 2-Dehydro-3-deoxy-D-xylonate; 5-Dehydro-4-deoxy-D-glucuronate; (4S)-4,6-Dihydroxy-2,5-dioxohexanoate; (4R,5S)-4,5,6-Trihydroxy-2,3-dioxohexanoate; D-Glucuronate 1-phosphate; L-Xylonate; L-Lyxonate; 4-(4-Deoxy-alpha-D-gluc-4-enuronosyl)-D-galacturonate; L-Xylulose 1-phosphate; 3-Dehydro-L-gulonate 6-phosphate; L-Galactonate; 2-Dehydro-3-deoxy-L-galactonate; D-Ribulose 1-phosphate; 4-Deoxy-L-threo-hex-4-enopyranuronate

Related pathways:
  Glycolysis / Gluconeogenesis; Citrate cycle (TCA cycle); Pentose phosphate pathway; Galactose metabolism; Ascorbate and aldarate metabolism; Amino sugar and nucleotide sugar metabolism; Glycerolipid metabolism; Inositol phosphate metabolism; Riboflavin metabolism
